One subsystem of SB2B_base (Unsaif/metabolic_modelling_advancements), a genome-scale metabolic model of an organism or community that the file does not name: 3 reactions and 4 genes.
The model file names no subsystems; reactions are grouped by the subsystem or pathway that their identifiers have in BiGG, VMH, KEGG or MetaCyc, so a group may be only a fragment of its pathway.

1. Glycerol-3-phosphate dehydrogenase (FAD), EC 1.1.99.5
   Flavin adenine dinucleotide oxidized + Glycerol 3-phosphate => Dihydroxyacetone phosphate + Flavin adenine dinucleotide reduced  (cytosol)
   Genes: WP_011758747.1

2. Inositol 2-dehydrogenase, EC 1.1.1.18
   Myo-Inositol + Nicotinamide adenine dinucleotide => H+ + Nicotinamide adenine dinucleotide - reduced + 2-Inosose  (cytosol)
   Genes: WP_011760372.1

3. 3-oxoacid CoA-transferase (Succinyl-CoA: acetoacetate), EC 2.8.3.5
   Acetoacetate + Succinyl-CoA => Acetoacetyl-CoA + Succinate  (cytosol)
   Genes: WP_011759471.1 or WP_041409653.1 or (WP_011759471.1 and WP_041409653.1)

Genes: WP_011758747.1, WP_011760372.1, WP_011759471.1, WP_041409653.1

Subsystem: Central Metabolism